A KEGG organism pathway
Organism: Mycobacterium sp. JS623 (Prokaryotes > Bacteria > Actinomycetota > Mycobacterium)
Derived from the reference map by orthology, which does not show that the pathway is active here.

[Reaction sequence 1]
1) beta-D-Glucose 6-phosphate => D-Glucono-1,5-lactone 6-phosphate. beta-D-Glucose 6-phosphate + NADP+ <=> D-Glucono-1,5-lactone 6-phosphate + NADPH + H+ (R02736, EC 1.1.1.363, 1.1.1.49). Catalysed by glucose-6-phosphate 1-dehydrogenase: Mycsm_02871, Mycsm_01015. Alternatively: beta-D-Glucose 6-phosphate + NAD+ <=> D-Glucono-1,5-lactone 6-phosphate + NADH + H+ (R10907, EC 1.1.1.363). Catalysed by glucose-6-phosphate 1-dehydrogenase: Mycsm_02871, Mycsm_01015.
2) D-Glucono-1,5-lactone 6-phosphate => 6-Phospho-D-gluconate. D-Glucono-1,5-lactone 6-phosphate + H2O <=> 6-Phospho-D-gluconate (R02035, EC 3.1.1.31). Catalysed by 6-phosphogluconolactonase: Mycsm_02869.
3) 6-Phospho-D-gluconate => D-Ribulose 5-phosphate. 6-Phospho-D-gluconate + NADP+ <=> D-Ribulose 5-phosphate + CO2 + NADPH + H+ (R01528, EC 1.1.1.44). Catalysed by 6-phosphogluconate dehydrogenase: Mycsm_03273, Mycsm_00003. Alternatively: 6-Phospho-D-gluconate + NAD+ <=> D-Ribulose 5-phosphate + CO2 + NADH + H+ (R10221, EC 1.1.1.343). Catalysed by 6-phosphogluconate dehydrogenase: Mycsm_03273, Mycsm_00003.
4) D-Ribulose 5-phosphate <=> D-Xylulose 5-phosphate (R01529, EC 5.1.3.1). Catalysed by ribulose-phosphate 3-epimerase: Mycsm_02840.
5) From the product of step 3: D-Ribulose 5-phosphate <=> D-Ribose 5-phosphate. D-Ribose 5-phosphate <=> D-Ribulose 5-phosphate (R01056, EC 5.3.1.6). Catalysed by ribose 5-phosphate isomerase B: Mycsm_04271.
6) D-Ribose 5-phosphate + D-Xylulose 5-phosphate <=> Sedoheptulose 7-phosphate + D-Glyceraldehyde 3-phosphate. Sedoheptulose 7-phosphate + D-Glyceraldehyde 3-phosphate <=> D-Ribose 5-phosphate + D-Xylulose 5-phosphate (R01641, EC 2.2.1.1). Catalysed by transketolase: Mycsm_02873.
7) Sedoheptulose 7-phosphate + D-Glyceraldehyde 3-phosphate <=> D-Erythrose 4-phosphate + D-Fructose 6-phosphate (R08575, EC 2.2.1.2). Catalysed by transaldolase: Mycsm_03576, Mycsm_02872.
8) D-Erythrose 4-phosphate + D-Xylulose 5-phosphate <=> D-Fructose 6-phosphate + D-Glyceraldehyde 3-phosphate. D-Fructose 6-phosphate + D-Glyceraldehyde 3-phosphate <=> D-Erythrose 4-phosphate + D-Xylulose 5-phosphate (R01067, EC 2.2.1.1). Catalysed by transketolase: Mycsm_02873.
9) D-Fructose 6-phosphate <=> alpha-D-Glucose 6-phosphate. alpha-D-Glucose 6-phosphate <=> D-Fructose 6-phosphate (R13199, EC 5.3.1.9). Catalysed by glucose-6-phosphate isomerase: Mycsm_05296.
10) alpha-D-Glucose 6-phosphate <=> beta-D-Glucose 6-phosphate (R02739, EC 5.3.1.9). Catalysed by glucose-6-phosphate isomerase: Mycsm_05296.

[Reaction sequence 2 (genes listed for only part of it)]
1) D-Ribulose 5-phosphate + Formaldehyde <=> D-arabino-Hex-3-ulose 6-phosphate. Reaction R05338. No gene is listed for this step.
2) D-arabino-Hex-3-ulose 6-phosphate <=> D-Fructose 6-phosphate. Reaction R05339. No gene is listed for this step.
3) D-Fructose 6-phosphate => D-Fructose 1,6-bisphosphate. ATP + D-Fructose 6-phosphate <=> ADP + D-Fructose 1,6-bisphosphate (R00756, EC 2.7.1.11). Catalysed by ATP-dependent phosphofructokinase / diphosphate-dependent phosphofructokinase: Mycsm_02231.
4) D-Fructose 1,6-bisphosphate <=> D-Glyceraldehyde 3-phosphate. D-Fructose 1,6-bisphosphate <=> Glycerone phosphate + D-Glyceraldehyde 3-phosphate (R01068, EC 4.1.2.13). Catalysed by fructose-bisphosphate aldolase, class I: Mycsm_03056; fructose-bisphosphate aldolase, class II: Mycsm_00393.

[Further reactions]
- D-Ribose 5-phosphate <=> 5-Phospho-alpha-D-ribose 1-diphosphate. ATP + D-Ribose 5-phosphate <=> AMP + 5-Phospho-alpha-D-ribose 1-diphosphate (R01049, EC 2.7.6.1). Catalysed by ribose-phosphate pyrophosphokinase: Mycsm_05164.
- D-Xylulose 5-phosphate => D-Glyceraldehyde 3-phosphate. D-Xylulose 5-phosphate + Orthophosphate <=> Acetyl phosphate + D-Glyceraldehyde 3-phosphate + H2O (R01621, EC 4.1.2.9). Catalysed by xylulose-5-phosphate/fructose-6-phosphate phosphoketolase: Mycsm_03297.
- D-Fructose 6-phosphate <=> D-Fructose 1,6-bisphosphate. Diphosphate + D-Fructose 6-phosphate <=> Orthophosphate + D-Fructose 1,6-bisphosphate (R00764, EC 2.7.1.90). Catalysed by ATP-dependent phosphofructokinase / diphosphate-dependent phosphofructokinase: Mycsm_02231.
- D-Fructose 1,6-bisphosphate => D-Fructose 6-phosphate. D-Fructose 1,6-bisphosphate + H2O <=> D-Fructose 6-phosphate + Orthophosphate (R00762, EC 3.1.3.11). Catalysed by fructose-1,6-bisphosphatase II: Mycsm_05057.
- alpha-D-Glucose 6-phosphate <=> beta-D-Fructose 6-phosphate (R02740, EC 5.3.1.9). Catalysed by glucose-6-phosphate isomerase: Mycsm_05296.
- D-Gluconic acid => 6-Phospho-D-gluconate. ATP + D-Gluconic acid <=> ADP + 6-Phospho-D-gluconate (R01737, EC 2.7.1.12). Catalysed by gluconokinase: Mycsm_03682.
- D-Glucono-1,5-lactone => D-Gluconic acid. D-Glucono-1,5-lactone + H2O <=> D-Gluconic acid (R01519, EC 3.1.1.17). Catalysed by gluconolactonase: Mycsm_01793.
- D-Ribose <=> D-Ribose 5-phosphate. ATP + D-Ribose <=> ADP + D-Ribose 5-phosphate (R01051, EC 2.7.1.15). Catalysed by ribokinase: Mycsm_04196.
- alpha-D-Ribose 1-phosphate <=> D-Ribose 5-phosphate (R01057, EC 5.4.2.2). Catalysed by phosphoglucomutase: Mycsm_01732.
- 2-Deoxy-D-ribose 5-phosphate <=> D-Glyceraldehyde 3-phosphate. 2-Deoxy-D-ribose 5-phosphate <=> D-Glyceraldehyde 3-phosphate + Acetaldehyde (R01066, EC 4.1.2.4). Catalysed by deoxyribose-phosphate aldolase: Mycsm_00533.
- Deoxyribose <=> 2-Deoxy-D-ribose 5-phosphate. 2-Deoxy-D-ribose 5-phosphate + ADP <=> Deoxyribose + ATP (R02750, EC 2.7.1.15). Catalysed by ribokinase: Mycsm_04196.

[Compounds on the reference map, across all species]
Pyruvate; D-Glucose; D-Fructose 6-phosphate; D-Ribose 5-phosphate; D-Glyceraldehyde 3-phosphate; 5-Phospho-alpha-D-ribose 1-diphosphate; D-Ribose; 3-Phospho-D-glycerate; D-Glucono-1,5-lactone; D-Ribulose 5-phosphate; 2-Dehydro-3-deoxy-D-gluconate; beta-D-Glucose; D-Xylulose 5-phosphate; D-Gluconic acid; D-Glycerate; D-Erythrose 4-phosphate; 6-Phospho-D-gluconate; D-Fructose 1,6-bisphosphate; D-Glyceraldehyde; alpha-D-Ribose 1-phosphate; 2-Phospho-D-glycerate; alpha-D-Glucose 6-phosphate; 2-Deoxy-D-ribose 1-phosphate; 2-Deoxy-D-ribose 5-phosphate; D-Ribose 1,5-bisphosphate; beta-D-Glucose 6-phosphate; D-Ribulose 1,5-bisphosphate; 6-Phospho-2-dehydro-D-gluconate; D-Glucono-1,5-lactone 6-phosphate; Deoxyribose; Sedoheptulose; 2-Amino-2-deoxy-D-gluconate; 2-Dehydro-3-deoxy-6-phospho-D-gluconate; Sedoheptulose 7-phosphate; D-arabino-Hex-3-ulose 6-phosphate; 2-Keto-D-gluconic acid; D-Glucosaminate-6-phosphate

The pathway described above: Pentose phosphate pathway - Mycobacterium sp. JS623
KEGG pathway msa00030
Class: Metabolism > Carbohydrate metabolism

The pentose phosphate pathway is a process of glucose turnover that produces NADPH as reducing equivalents and pentoses as essential parts of nucleotides. There are two different phases in the pathway. One is irreversible oxidative phase in which glucose-6P is converted to ribulose-5P by oxidative decarboxylation, and NADPH is generated. The other is reversible non-oxidative phase in which phosphorylated sugars are interconverted to generate xylulose-5P, ribulose-5P, and ribose-5P. Phosphoribosyl pyrophosphate (PRPP) formed from ribose-5P is an activated compound used in the biosynthesis of histidine and purine/pyrimidine nucleotides. This pathway map also shows the Entner-Doudoroff pathway where 6-P-gluconate is dehydrated and then cleaved into pyruvate and glyceraldehyde-3P.

[Modules complete in this genome]
- Pentose phosphate pathway (Pentose phosphate cycle) (M00004)
- PRPP biosynthesis, ribose-5P => PRPP (M00005)
- Pentose phosphate pathway, oxidative phase, glucose-6P => ribulose-5P (M00006)
- Pentose phosphate pathway, non-oxidative phase, fructose-6P => ribose-5P (M00007)

[Related pathways]
- Glycolysis / Gluconeogenesis; Pentose and glucuronate interconversions; Galactose metabolism; Purine metabolism; Pyrimidine metabolism; Histidine metabolism; Glyoxylate and dicarboxylate metabolism; Vitamin B6 metabolism
